# Oxidative phosphorylation - Methanothermobacter sp. CaT2
KEGG pathway metc00190
Organism: Methanothermobacter sp. CaT2 (Prokaryotes > Archaea > Methanobacteriota > Methanothermobacter)
Projected from a reference pathway through KEGG orthologs, so not all of it need apply to this organism.
Class: Metabolism > Energy metabolism

Reactions
  Ubiquinone + NADH + H+ => Ubiquinol + NAD+. Ubiquinone + NADH + H+ + 4 H+ <=> Ubiquinol + NAD+ + 4 H+ (R11945, EC 7.1.1.2). Catalysed by NADH-quinone oxidoreductase subunit A: MTCT_0824; NADH-quinone oxidoreductase subunit E: MTCT_1413; NADH-quinone oxidoreductase subunit F: MTCT_1414.

Other genes on the map
  MTCT_0226: inorganic pyrophosphatase [K01507; EC 3.6.1.1]
  MTCT_0872: V/A-type H+/Na+-transporting ATPase subunit G/H [K02107]
  MTCT_0866: V/A-type H+/Na+-transporting ATPase subunit A [K02117; EC 7.1.2.2, 7.2.2.1]
  MTCT_0865: V/A-type H+/Na+-transporting ATPase subunit B [K02118]
  MTCT_0868: V/A-type H+/Na+-transporting ATPase subunit C [K02119]
  MTCT_0864: V/A-type H+/Na+-transporting ATPase subunit D [K02120]
  MTCT_0869: V/A-type H+/Na+-transporting ATPase subunit E [K02121]
  MTCT_0867: V/A-type H+/Na+-transporting ATPase subunit F [K02122]
  MTCT_0871: V/A-type H+/Na+-transporting ATPase subunit I [K02123]
  MTCT_0870: V/A-type H+/Na+-transporting ATPase subunit K [K02124]

Modules complete in this genome
  V/A-type ATPase, prokaryotes (M00159)
